Model Exported from COBRA Toolbox (emilpaulitz/PCM): Water-water cycle (part 184 of 206)
Organism: an organism or community that the file does not name
4779 reactions and 70 genes.

4243. photosystem II (PSII_h_EXP_523), EC 1.10.3.9
   2 H2O, water [chloroplast] + 4 H+, proton [chloroplast] + 4 Photon [chloroplast] + 2 Plastoquinone-9 [chloroplast] + 0.00847227 prot_G00024 [chloroplast] + 0.00585607 prot_G00137 [chloroplast] + 0.00852701 prot_G00232 [chloroplast] + 0.0043989 prot_G00284 [chloroplast] + 0.00411388 prot_G00503 [chloroplast] + 0.00354605 prot_G00579 [chloroplast] + 0.00334461 prot_G00816 [chloroplast] + 0.00721216 prot_G01079 [chloroplast] + 0.0106338 prot_G01365 [chloroplast] + 0.0106965 prot_G01588 [chloroplast] + 0.0266649 prot_G01619 [chloroplast] + 0.0170967 prot_G01639 [chloroplast] + 0.0033811 prot_G01722 [chloroplast] + 0.0144323 prot_P56761 [chloroplast] + 0.00342562 prot_P56779 [chloroplast] + 0.00150243 prot_P56781 [chloroplast] + 0.0025454 prot_P56782 [chloroplast] + 0.00239724 prot_P56790 [chloroplast] + 0.00163125 prot_P60129 [chloroplast] + 0.00139477 prot_P61839 [chloroplast] + 0.00161446 prot_P62095 [chloroplast] + 0.00152104 prot_P62100 [chloroplast] + 0.00138054 prot_P62109 [chloroplast] + 0.00172321 prot_P62113 [chloroplast] -> O2, oxygen [chloroplast] + 4 H+, proton [thylakoidLumen] + 2 Plastoquinol-9 [chloroplast]
   Genes: ATTanz_1_CG10360 and ATTanz_1_CG10500 and ATTanz_1_CG10930 and ATTanz_1_CG11460 and ATTanz_1_1G15490 and ATTanz_1_1G42390 and ATTanz_1_1G59910 and ATTanz_1_1G70640 and ATTanz_1_2G14190 and ATTanz_1_2G29960 and ATTanz_1_3G30260 and ATTanz_1_4G28350 and ATTanz_1_5G66040 and AtCg00070 and AtCg00080 and AtCg00220 and AtCg00270 and AtCg00300 and AtCg00550 and AtCg00560 and AtCg00570 and AtCg00580 and AtCg00690 and AtCg00700

4244. photosystem II (PSII_h_EXP_524), EC 1.10.3.9
   2 H2O, water [chloroplast] + 4 H+, proton [chloroplast] + 4 Photon [chloroplast] + 2 Plastoquinone-9 [chloroplast] + 0.00847227 prot_G00024 [chloroplast] + 0.00585607 prot_G00137 [chloroplast] + 0.00852701 prot_G00232 [chloroplast] + 0.0043989 prot_G00284 [chloroplast] + 0.00411388 prot_G00503 [chloroplast] + 0.00354605 prot_G00579 [chloroplast] + 0.00334461 prot_G00816 [chloroplast] + 0.00721216 prot_G01079 [chloroplast] + 0.0106338 prot_G01365 [chloroplast] + 0.0118793 prot_G01589 [chloroplast] + 0.0170967 prot_G01673 [chloroplast] + 0.0266649 prot_G01698 [chloroplast] + 0.0033811 prot_G01740 [chloroplast] + 0.0144323 prot_P56761 [chloroplast] + 0.00342562 prot_P56779 [chloroplast] + 0.00150243 prot_P56781 [chloroplast] + 0.0025454 prot_P56782 [chloroplast] + 0.00239724 prot_P56790 [chloroplast] + 0.00163125 prot_P60129 [chloroplast] + 0.00139477 prot_P61839 [chloroplast] + 0.00161446 prot_P62095 [chloroplast] + 0.00152104 prot_P62100 [chloroplast] + 0.00138054 prot_P62109 [chloroplast] + 0.00172321 prot_P62113 [chloroplast] -> O2, oxygen [chloroplast] + 4 H+, proton [thylakoidLumen] + 2 Plastoquinol-9 [chloroplast]
   Genes: ATTanz_1_CG10300 and ATTanz_1_CG10540 and ATTanz_1_CG11160 and ATTanz_1_CG11250 and ATTanz_1_1G15490 and ATTanz_1_1G42390 and ATTanz_1_1G59910 and ATTanz_1_1G70640 and ATTanz_1_2G14190 and ATTanz_1_2G29960 and ATTanz_1_3G30260 and ATTanz_1_4G28350 and ATTanz_1_5G66040 and AtCg00070 and AtCg00080 and AtCg00220 and AtCg00270 and AtCg00300 and AtCg00550 and AtCg00560 and AtCg00570 and AtCg00580 and AtCg00690 and AtCg00700

4245. photosystem II (PSII_h_EXP_525), EC 1.10.3.9
   2 H2O, water [chloroplast] + 4 H+, proton [chloroplast] + 4 Photon [chloroplast] + 2 Plastoquinone-9 [chloroplast] + 0.00847227 prot_G00024 [chloroplast] + 0.00585607 prot_G00137 [chloroplast] + 0.00852701 prot_G00232 [chloroplast] + 0.0043989 prot_G00284 [chloroplast] + 0.00411388 prot_G00503 [chloroplast] + 0.00354605 prot_G00579 [chloroplast] + 0.00334461 prot_G00816 [chloroplast] + 0.00721216 prot_G01079 [chloroplast] + 0.0106338 prot_G01365 [chloroplast] + 0.0118793 prot_G01589 [chloroplast] + 0.0033811 prot_G01664 [chloroplast] + 0.0266649 prot_G01698 [chloroplast] + 0.0170967 prot_G01717 [chloroplast] + 0.0144323 prot_P56761 [chloroplast] + 0.00342562 prot_P56779 [chloroplast] + 0.00150243 prot_P56781 [chloroplast] + 0.0025454 prot_P56782 [chloroplast] + 0.00239724 prot_P56790 [chloroplast] + 0.00163125 prot_P60129 [chloroplast] + 0.00139477 prot_P61839 [chloroplast] + 0.00161446 prot_P62095 [chloroplast] + 0.00152104 prot_P62100 [chloroplast] + 0.00138054 prot_P62109 [chloroplast] + 0.00172321 prot_P62113 [chloroplast] -> O2, oxygen [chloroplast] + 4 H+, proton [thylakoidLumen] + 2 Plastoquinol-9 [chloroplast]
   Genes: ATTanz_1_CG10300 and ATTanz_1_CG10540 and ATTanz_1_CG11150 and ATTanz_1_CG11260 and ATTanz_1_1G15490 and ATTanz_1_1G42390 and ATTanz_1_1G59910 and ATTanz_1_1G70640 and ATTanz_1_2G14190 and ATTanz_1_2G29960 and ATTanz_1_3G30260 and ATTanz_1_4G28350 and ATTanz_1_5G66040 and AtCg00070 and AtCg00080 and AtCg00220 and AtCg00270 and AtCg00300 and AtCg00550 and AtCg00560 and AtCg00570 and AtCg00580 and AtCg00690 and AtCg00700

4246. photosystem II (PSII_h_EXP_526), EC 1.10.3.9
   2 H2O, water [chloroplast] + 4 H+, proton [chloroplast] + 4 Photon [chloroplast] + 2 Plastoquinone-9 [chloroplast] + 0.00847227 prot_G00024 [chloroplast] + 0.00585607 prot_G00137 [chloroplast] + 0.00852701 prot_G00232 [chloroplast] + 0.0043989 prot_G00284 [chloroplast] + 0.00411388 prot_G00503 [chloroplast] + 0.00354605 prot_G00579 [chloroplast] + 0.00334461 prot_G00816 [chloroplast] + 0.00721216 prot_G01079 [chloroplast] + 0.0106338 prot_G01365 [chloroplast] + 0.0118793 prot_G01575 [chloroplast] + 0.0170967 prot_G01601 [chloroplast] + 0.0033811 prot_G01684 [chloroplast] + 0.0266649 prot_G01698 [chloroplast] + 0.0144323 prot_P56761 [chloroplast] + 0.00342562 prot_P56779 [chloroplast] + 0.00150243 prot_P56781 [chloroplast] + 0.0025454 prot_P56782 [chloroplast] + 0.00239724 prot_P56790 [chloroplast] + 0.00163125 prot_P60129 [chloroplast] + 0.00139477 prot_P61839 [chloroplast] + 0.00161446 prot_P62095 [chloroplast] + 0.00152104 prot_P62100 [chloroplast] + 0.00138054 prot_P62109 [chloroplast] + 0.00172321 prot_P62113 [chloroplast] -> O2, oxygen [chloroplast] + 4 H+, proton [thylakoidLumen] + 2 Plastoquinol-9 [chloroplast]
   Genes: ATTanz_1_CG10110 and ATTanz_1_CG10540 and ATTanz_1_CG11030 and ATTanz_1_CG11570 and ATTanz_1_1G15490 and ATTanz_1_1G42390 and ATTanz_1_1G59910 and ATTanz_1_1G70640 and ATTanz_1_2G14190 and ATTanz_1_2G29960 and ATTanz_1_3G30260 and ATTanz_1_4G28350 and ATTanz_1_5G66040 and AtCg00070 and AtCg00080 and AtCg00220 and AtCg00270 and AtCg00300 and AtCg00550 and AtCg00560 and AtCg00570 and AtCg00580 and AtCg00690 and AtCg00700

4247. photosystem II (PSII_h_EXP_527), EC 1.10.3.9
   2 H2O, water [chloroplast] + 4 H+, proton [chloroplast] + 4 Photon [chloroplast] + 2 Plastoquinone-9 [chloroplast] + 0.00847227 prot_G00024 [chloroplast] + 0.00585607 prot_G00137 [chloroplast] + 0.00852701 prot_G00232 [chloroplast] + 0.0043989 prot_G00284 [chloroplast] + 0.00411388 prot_G00503 [chloroplast] + 0.00354605 prot_G00579 [chloroplast] + 0.00334461 prot_G00816 [chloroplast] + 0.00721216 prot_G01079 [chloroplast] + 0.0106338 prot_G01365 [chloroplast] + 0.0118793 prot_G01575 [chloroplast] + 0.0033811 prot_G01765 [chloroplast] + 0.0167511 prot_G01767 [chloroplast] + 0.014829 prot_G01779 [chloroplast] + 0.0144323 prot_P56761 [chloroplast] + 0.00342562 prot_P56779 [chloroplast] + 0.00150243 prot_P56781 [chloroplast] + 0.0025454 prot_P56782 [chloroplast] + 0.00239724 prot_P56790 [chloroplast] + 0.00163125 prot_P60129 [chloroplast] + 0.00139477 prot_P61839 [chloroplast] + 0.00161446 prot_P62095 [chloroplast] + 0.00152104 prot_P62100 [chloroplast] + 0.00138054 prot_P62109 [chloroplast] + 0.00172321 prot_P62113 [chloroplast] -> O2, oxygen [chloroplast] + 4 H+, proton [thylakoidLumen] + 2 Plastoquinol-9 [chloroplast]
   Genes: ATTanz_1_CG10110 and ATTanz_1_CG10430 and ATTanz_1_CG11350 and ATTanz_1_CG11360 and ATTanz_1_1G15490 and ATTanz_1_1G42390 and ATTanz_1_1G59910 and ATTanz_1_1G70640 and ATTanz_1_2G14190 and ATTanz_1_2G29960 and ATTanz_1_3G30260 and ATTanz_1_4G28350 and ATTanz_1_5G66040 and AtCg00070 and AtCg00080 and AtCg00220 and AtCg00270 and AtCg00300 and AtCg00550 and AtCg00560 and AtCg00570 and AtCg00580 and AtCg00690 and AtCg00700

4248. photosystem II (PSII_h_EXP_528), EC 1.10.3.9
   2 H2O, water [chloroplast] + 4 H+, proton [chloroplast] + 4 Photon [chloroplast] + 2 Plastoquinone-9 [chloroplast] + 0.00847227 prot_G00024 [chloroplast] + 0.00585607 prot_G00137 [chloroplast] + 0.00852701 prot_G00232 [chloroplast] + 0.0043989 prot_G00284 [chloroplast] + 0.00411388 prot_G00503 [chloroplast] + 0.00354605 prot_G00579 [chloroplast] + 0.00334461 prot_G00816 [chloroplast] + 0.00721216 prot_G01079 [chloroplast] + 0.0106338 prot_G01365 [chloroplast] + 0.0118793 prot_G01575 [chloroplast] + 0.0033811 prot_G01664 [chloroplast] + 0.0170967 prot_G01731 [chloroplast] + 0.014829 prot_G01779 [chloroplast] + 0.0144323 prot_P56761 [chloroplast] + 0.00342562 prot_P56779 [chloroplast] + 0.00150243 prot_P56781 [chloroplast] + 0.0025454 prot_P56782 [chloroplast] + 0.00239724 prot_P56790 [chloroplast] + 0.00163125 prot_P60129 [chloroplast] + 0.00139477 prot_P61839 [chloroplast] + 0.00161446 prot_P62095 [chloroplast] + 0.00152104 prot_P62100 [chloroplast] + 0.00138054 prot_P62109 [chloroplast] + 0.00172321 prot_P62113 [chloroplast] -> O2, oxygen [chloroplast] + 4 H+, proton [thylakoidLumen] + 2 Plastoquinol-9 [chloroplast]
   Genes: ATTanz_1_CG10110 and ATTanz_1_CG10430 and ATTanz_1_CG11260 and ATTanz_1_CG11450 and ATTanz_1_1G15490 and ATTanz_1_1G42390 and ATTanz_1_1G59910 and ATTanz_1_1G70640 and ATTanz_1_2G14190 and ATTanz_1_2G29960 and ATTanz_1_3G30260 and ATTanz_1_4G28350 and ATTanz_1_5G66040 and AtCg00070 and AtCg00080 and AtCg00220 and AtCg00270 and AtCg00300 and AtCg00550 and AtCg00560 and AtCg00570 and AtCg00580 and AtCg00690 and AtCg00700

4249. photosystem II (PSII_h_EXP_529), EC 1.10.3.9
   2 H2O, water [chloroplast] + 4 H+, proton [chloroplast] + 4 Photon [chloroplast] + 2 Plastoquinone-9 [chloroplast] + 0.00847227 prot_G00024 [chloroplast] + 0.00585607 prot_G00137 [chloroplast] + 0.00852701 prot_G00232 [chloroplast] + 0.0043989 prot_G00284 [chloroplast] + 0.00411388 prot_G00503 [chloroplast] + 0.00354605 prot_G00579 [chloroplast] + 0.00334461 prot_G00816 [chloroplast] + 0.00721216 prot_G01079 [chloroplast] + 0.0106338 prot_G01365 [chloroplast] + 0.0118793 prot_G01575 [chloroplast] + 0.0170967 prot_G01673 [chloroplast] + 0.0033811 prot_G01722 [chloroplast] + 0.014829 prot_G01779 [chloroplast] + 0.0144323 prot_P56761 [chloroplast] + 0.00342562 prot_P56779 [chloroplast] + 0.00150243 prot_P56781 [chloroplast] + 0.0025454 prot_P56782 [chloroplast] + 0.00239724 prot_P56790 [chloroplast] + 0.00163125 prot_P60129 [chloroplast] + 0.00139477 prot_P61839 [chloroplast] + 0.00161446 prot_P62095 [chloroplast] + 0.00152104 prot_P62100 [chloroplast] + 0.00138054 prot_P62109 [chloroplast] + 0.00172321 prot_P62113 [chloroplast] -> O2, oxygen [chloroplast] + 4 H+, proton [thylakoidLumen] + 2 Plastoquinol-9 [chloroplast]
   Genes: ATTanz_1_CG10110 and ATTanz_1_CG10430 and ATTanz_1_CG11250 and ATTanz_1_CG11460 and ATTanz_1_1G15490 and ATTanz_1_1G42390 and ATTanz_1_1G59910 and ATTanz_1_1G70640 and ATTanz_1_2G14190 and ATTanz_1_2G29960 and ATTanz_1_3G30260 and ATTanz_1_4G28350 and ATTanz_1_5G66040 and AtCg00070 and AtCg00080 and AtCg00220 and AtCg00270 and AtCg00300 and AtCg00550 and AtCg00560 and AtCg00570 and AtCg00580 and AtCg00690 and AtCg00700

4250. photosystem II (PSII_h_EXP_53), EC 1.10.3.9
   2 H2O, water [chloroplast] + 4 H+, proton [chloroplast] + 4 Photon [chloroplast] + 2 Plastoquinone-9 [chloroplast] + 0.00847227 prot_G00024 [chloroplast] + 0.00585607 prot_G00137 [chloroplast] + 0.00852701 prot_G00232 [chloroplast] + 0.0043989 prot_G00284 [chloroplast] + 0.00411388 prot_G00503 [chloroplast] + 0.00354605 prot_G00579 [chloroplast] + 0.00334461 prot_G00816 [chloroplast] + 0.00721216 prot_G01079 [chloroplast] + 0.0106338 prot_G01365 [chloroplast] + 0.0266649 prot_G01619 [chloroplast] + 0.0170967 prot_G01717 [chloroplast] + 0.0033811 prot_G01722 [chloroplast] + 0.0118793 prot_G01761 [chloroplast] + 0.0144323 prot_P56761 [chloroplast] + 0.00342562 prot_P56779 [chloroplast] + 0.00150243 prot_P56781 [chloroplast] + 0.0025454 prot_P56782 [chloroplast] + 0.00239724 prot_P56790 [chloroplast] + 0.00163125 prot_P60129 [chloroplast] + 0.00139477 prot_P61839 [chloroplast] + 0.00161446 prot_P62095 [chloroplast] + 0.00152104 prot_P62100 [chloroplast] + 0.00138054 prot_P62109 [chloroplast] + 0.00172321 prot_P62113 [chloroplast] -> O2, oxygen [chloroplast] + 4 H+, proton [thylakoidLumen] + 2 Plastoquinol-9 [chloroplast]
   Genes: ATTanz_1_CG10500 and ATTanz_1_CG11150 and ATTanz_1_CG11460 and ATTanz_1_CG12230 and ATTanz_1_1G15490 and ATTanz_1_1G42390 and ATTanz_1_1G59910 and ATTanz_1_1G70640 and ATTanz_1_2G14190 and ATTanz_1_2G29960 and ATTanz_1_3G30260 and ATTanz_1_4G28350 and ATTanz_1_5G66040 and AtCg00070 and AtCg00080 and AtCg00220 and AtCg00270 and AtCg00300 and AtCg00550 and AtCg00560 and AtCg00570 and AtCg00580 and AtCg00690 and AtCg00700

4251. photosystem II (PSII_h_EXP_530), EC 1.10.3.9
   2 H2O, water [chloroplast] + 4 H+, proton [chloroplast] + 4 Photon [chloroplast] + 2 Plastoquinone-9 [chloroplast] + 0.00847227 prot_G00024 [chloroplast] + 0.00585607 prot_G00137 [chloroplast] + 0.00852701 prot_G00232 [chloroplast] + 0.0043989 prot_G00284 [chloroplast] + 0.00411388 prot_G00503 [chloroplast] + 0.00354605 prot_G00579 [chloroplast] + 0.00334461 prot_G00816 [chloroplast] + 0.00721216 prot_G01079 [chloroplast] + 0.0106338 prot_G01365 [chloroplast] + 0.0266649 prot_G01619 [chloroplast] + 0.0118793 prot_G01726 [chloroplast] + 0.0033811 prot_G01765 [chloroplast] + 0.0167511 prot_G01767 [chloroplast] + 0.0144323 prot_P56761 [chloroplast] + 0.00342562 prot_P56779 [chloroplast] + 0.00150243 prot_P56781 [chloroplast] + 0.0025454 prot_P56782 [chloroplast] + 0.00239724 prot_P56790 [chloroplast] + 0.00163125 prot_P60129 [chloroplast] + 0.00139477 prot_P61839 [chloroplast] + 0.00161446 prot_P62095 [chloroplast] + 0.00152104 prot_P62100 [chloroplast] + 0.00138054 prot_P62109 [chloroplast] + 0.00172321 prot_P62113 [chloroplast] -> O2, oxygen [chloroplast] + 4 H+, proton [thylakoidLumen] + 2 Plastoquinol-9 [chloroplast]
   Genes: ATTanz_1_CG10040 and ATTanz_1_CG10500 and ATTanz_1_CG11350 and ATTanz_1_CG11360 and ATTanz_1_1G15490 and ATTanz_1_1G42390 and ATTanz_1_1G59910 and ATTanz_1_1G70640 and ATTanz_1_2G14190 and ATTanz_1_2G29960 and ATTanz_1_3G30260 and ATTanz_1_4G28350 and ATTanz_1_5G66040 and AtCg00070 and AtCg00080 and AtCg00220 and AtCg00270 and AtCg00300 and AtCg00550 and AtCg00560 and AtCg00570 and AtCg00580 and AtCg00690 and AtCg00700

4252. photosystem II (PSII_h_EXP_531), EC 1.10.3.9
   2 H2O, water [chloroplast] + 4 H+, proton [chloroplast] + 4 Photon [chloroplast] + 2 Plastoquinone-9 [chloroplast] + 0.00847227 prot_G00024 [chloroplast] + 0.00585607 prot_G00137 [chloroplast] + 0.00852701 prot_G00232 [chloroplast] + 0.0043989 prot_G00284 [chloroplast] + 0.00411388 prot_G00503 [chloroplast] + 0.00354605 prot_G00579 [chloroplast] + 0.00334461 prot_G00816 [chloroplast] + 0.00721216 prot_G01079 [chloroplast] + 0.0106338 prot_G01365 [chloroplast] + 0.0266649 prot_G01619 [chloroplast] + 0.0033811 prot_G01664 [chloroplast] + 0.0118793 prot_G01726 [chloroplast] + 0.0170967 prot_G01731 [chloroplast] + 0.0144323 prot_P56761 [chloroplast] + 0.00342562 prot_P56779 [chloroplast] + 0.00150243 prot_P56781 [chloroplast] + 0.0025454 prot_P56782 [chloroplast] + 0.00239724 prot_P56790 [chloroplast] + 0.00163125 prot_P60129 [chloroplast] + 0.00139477 prot_P61839 [chloroplast] + 0.00161446 prot_P62095 [chloroplast] + 0.00152104 prot_P62100 [chloroplast] + 0.00138054 prot_P62109 [chloroplast] + 0.00172321 prot_P62113 [chloroplast] -> O2, oxygen [chloroplast] + 4 H+, proton [thylakoidLumen] + 2 Plastoquinol-9 [chloroplast]
   Genes: ATTanz_1_CG10040 and ATTanz_1_CG10500 and ATTanz_1_CG11260 and ATTanz_1_CG11450 and ATTanz_1_1G15490 and ATTanz_1_1G42390 and ATTanz_1_1G59910 and ATTanz_1_1G70640 and ATTanz_1_2G14190 and ATTanz_1_2G29960 and ATTanz_1_3G30260 and ATTanz_1_4G28350 and ATTanz_1_5G66040 and AtCg00070 and AtCg00080 and AtCg00220 and AtCg00270 and AtCg00300 and AtCg00550 and AtCg00560 and AtCg00570 and AtCg00580 and AtCg00690 and AtCg00700

4253. photosystem II (PSII_h_EXP_532), EC 1.10.3.9
   2 H2O, water [chloroplast] + 4 H+, proton [chloroplast] + 4 Photon [chloroplast] + 2 Plastoquinone-9 [chloroplast] + 0.00847227 prot_G00024 [chloroplast] + 0.00585607 prot_G00137 [chloroplast] + 0.00852701 prot_G00232 [chloroplast] + 0.0043989 prot_G00284 [chloroplast] + 0.00411388 prot_G00503 [chloroplast] + 0.00354605 prot_G00579 [chloroplast] + 0.00334461 prot_G00816 [chloroplast] + 0.00721216 prot_G01079 [chloroplast] + 0.0106338 prot_G01365 [chloroplast] + 0.0266649 prot_G01619 [chloroplast] + 0.0170967 prot_G01673 [chloroplast] + 0.0033811 prot_G01722 [chloroplast] + 0.0118793 prot_G01726 [chloroplast] + 0.0144323 prot_P56761 [chloroplast] + 0.00342562 prot_P56779 [chloroplast] + 0.00150243 prot_P56781 [chloroplast] + 0.0025454 prot_P56782 [chloroplast] + 0.00239724 prot_P56790 [chloroplast] + 0.00163125 prot_P60129 [chloroplast] + 0.00139477 prot_P61839 [chloroplast] + 0.00161446 prot_P62095 [chloroplast] + 0.00152104 prot_P62100 [chloroplast] + 0.00138054 prot_P62109 [chloroplast] + 0.00172321 prot_P62113 [chloroplast] -> O2, oxygen [chloroplast] + 4 H+, proton [thylakoidLumen] + 2 Plastoquinol-9 [chloroplast]
   Genes: ATTanz_1_CG10040 and ATTanz_1_CG10500 and ATTanz_1_CG11250 and ATTanz_1_CG11460 and ATTanz_1_1G15490 and ATTanz_1_1G42390 and ATTanz_1_1G59910 and ATTanz_1_1G70640 and ATTanz_1_2G14190 and ATTanz_1_2G29960 and ATTanz_1_3G30260 and ATTanz_1_4G28350 and ATTanz_1_5G66040 and AtCg00070 and AtCg00080 and AtCg00220 and AtCg00270 and AtCg00300 and AtCg00550 and AtCg00560 and AtCg00570 and AtCg00580 and AtCg00690 and AtCg00700

4254. photosystem II (PSII_h_EXP_533), EC 1.10.3.9
   2 H2O, water [chloroplast] + 4 H+, proton [chloroplast] + 4 Photon [chloroplast] + 2 Plastoquinone-9 [chloroplast] + 0.00847227 prot_G00024 [chloroplast] + 0.00585607 prot_G00137 [chloroplast] + 0.00852701 prot_G00232 [chloroplast] + 0.0043989 prot_G00284 [chloroplast] + 0.00411388 prot_G00503 [chloroplast] + 0.00354605 prot_G00579 [chloroplast] + 0.00334461 prot_G00816 [chloroplast] + 0.00721216 prot_G01079 [chloroplast] + 0.0106338 prot_G01365 [chloroplast] + 0.0106965 prot_G01588 [chloroplast] + 0.0033811 prot_G01636 [chloroplast] + 0.0170967 prot_G01673 [chloroplast] + 0.0266649 prot_G01696 [chloroplast] + 0.0144323 prot_P56761 [chloroplast] + 0.00342562 prot_P56779 [chloroplast] + 0.00150243 prot_P56781 [chloroplast] + 0.0025454 prot_P56782 [chloroplast] + 0.00239724 prot_P56790 [chloroplast] + 0.00163125 prot_P60129 [chloroplast] + 0.00139477 prot_P61839 [chloroplast] + 0.00161446 prot_P62095 [chloroplast] + 0.00152104 prot_P62100 [chloroplast] + 0.00138054 prot_P62109 [chloroplast] + 0.00172321 prot_P62113 [chloroplast] -> O2, oxygen [chloroplast] + 4 H+, proton [thylakoidLumen] + 2 Plastoquinol-9 [chloroplast]
   Genes: ATTanz_1_CG10360 and ATTanz_1_CG10590 and ATTanz_1_CG11040 and ATTanz_1_CG11250 and ATTanz_1_1G15490 and ATTanz_1_1G42390 and ATTanz_1_1G59910 and ATTanz_1_1G70640 and ATTanz_1_2G14190 and ATTanz_1_2G29960 and ATTanz_1_3G30260 and ATTanz_1_4G28350 and ATTanz_1_5G66040 and AtCg00070 and AtCg00080 and AtCg00220 and AtCg00270 and AtCg00300 and AtCg00550 and AtCg00560 and AtCg00570 and AtCg00580 and AtCg00690 and AtCg00700

4255. photosystem II (PSII_h_EXP_534), EC 1.10.3.9
   2 H2O, water [chloroplast] + 4 H+, proton [chloroplast] + 4 Photon [chloroplast] + 2 Plastoquinone-9 [chloroplast] + 0.00847227 prot_G00024 [chloroplast] + 0.00585607 prot_G00137 [chloroplast] + 0.00852701 prot_G00232 [chloroplast] + 0.0043989 prot_G00284 [chloroplast] + 0.00411388 prot_G00503 [chloroplast] + 0.00354605 prot_G00579 [chloroplast] + 0.00334461 prot_G00816 [chloroplast] + 0.00721216 prot_G01079 [chloroplast] + 0.0106338 prot_G01365 [chloroplast] + 0.0106965 prot_G01588 [chloroplast] + 0.0170967 prot_G01601 [chloroplast] + 0.0033811 prot_G01664 [chloroplast] + 0.0266649 prot_G01696 [chloroplast] + 0.0144323 prot_P56761 [chloroplast] + 0.00342562 prot_P56779 [chloroplast] + 0.00150243 prot_P56781 [chloroplast] + 0.0025454 prot_P56782 [chloroplast] + 0.00239724 prot_P56790 [chloroplast] + 0.00163125 prot_P60129 [chloroplast] + 0.00139477 prot_P61839 [chloroplast] + 0.00161446 prot_P62095 [chloroplast] + 0.00152104 prot_P62100 [chloroplast] + 0.00138054 prot_P62109 [chloroplast] + 0.00172321 prot_P62113 [chloroplast] -> O2, oxygen [chloroplast] + 4 H+, proton [thylakoidLumen] + 2 Plastoquinol-9 [chloroplast]
   Genes: ATTanz_1_CG10360 and ATTanz_1_CG10590 and ATTanz_1_CG11030 and ATTanz_1_CG11260 and ATTanz_1_1G15490 and ATTanz_1_1G42390 and ATTanz_1_1G59910 and ATTanz_1_1G70640 and ATTanz_1_2G14190 and ATTanz_1_2G29960 and ATTanz_1_3G30260 and ATTanz_1_4G28350 and ATTanz_1_5G66040 and AtCg00070 and AtCg00080 and AtCg00220 and AtCg00270 and AtCg00300 and AtCg00550 and AtCg00560 and AtCg00570 and AtCg00580 and AtCg00690 and AtCg00700

4256. photosystem II (PSII_h_EXP_535), EC 1.10.3.9
   2 H2O, water [chloroplast] + 4 H+, proton [chloroplast] + 4 Photon [chloroplast] + 2 Plastoquinone-9 [chloroplast] + 0.00847227 prot_G00024 [chloroplast] + 0.00585607 prot_G00137 [chloroplast] + 0.00852701 prot_G00232 [chloroplast] + 0.0043989 prot_G00284 [chloroplast] + 0.00411388 prot_G00503 [chloroplast] + 0.00354605 prot_G00579 [chloroplast] + 0.00334461 prot_G00816 [chloroplast] + 0.00721216 prot_G01079 [chloroplast] + 0.0106338 prot_G01365 [chloroplast] + 0.0033811 prot_G01568 [chloroplast] + 0.0106965 prot_G01588 [chloroplast] + 0.0266649 prot_G01696 [chloroplast] + 0.0167511 prot_G01767 [chloroplast] + 0.0144323 prot_P56761 [chloroplast] + 0.00342562 prot_P56779 [chloroplast] + 0.00150243 prot_P56781 [chloroplast] + 0.0025454 prot_P56782 [chloroplast] + 0.00239724 prot_P56790 [chloroplast] + 0.00163125 prot_P60129 [chloroplast] + 0.00139477 prot_P61839 [chloroplast] + 0.00161446 prot_P62095 [chloroplast] + 0.00152104 prot_P62100 [chloroplast] + 0.00138054 prot_P62109 [chloroplast] + 0.00172321 prot_P62113 [chloroplast] -> O2, oxygen [chloroplast] + 4 H+, proton [thylakoidLumen] + 2 Plastoquinol-9 [chloroplast]
   Genes: ATTanz_1_CG10360 and ATTanz_1_CG10590 and ATTanz_1_CG10940 and ATTanz_1_CG11350 and ATTanz_1_1G15490 and ATTanz_1_1G42390 and ATTanz_1_1G59910 and ATTanz_1_1G70640 and ATTanz_1_2G14190 and ATTanz_1_2G29960 and ATTanz_1_3G30260 and ATTanz_1_4G28350 and ATTanz_1_5G66040 and AtCg00070 and AtCg00080 and AtCg00220 and AtCg00270 and AtCg00300 and AtCg00550 and AtCg00560 and AtCg00570 and AtCg00580 and AtCg00690 and AtCg00700

4257. photosystem II (PSII_h_EXP_536), EC 1.10.3.9
   2 H2O, water [chloroplast] + 4 H+, proton [chloroplast] + 4 Photon [chloroplast] + 2 Plastoquinone-9 [chloroplast] + 0.00847227 prot_G00024 [chloroplast] + 0.00585607 prot_G00137 [chloroplast] + 0.00852701 prot_G00232 [chloroplast] + 0.0043989 prot_G00284 [chloroplast] + 0.00411388 prot_G00503 [chloroplast] + 0.00354605 prot_G00579 [chloroplast] + 0.00334461 prot_G00816 [chloroplast] + 0.00721216 prot_G01079 [chloroplast] + 0.0106338 prot_G01365 [chloroplast] + 0.0106965 prot_G01588 [chloroplast] + 0.0170967 prot_G01639 [chloroplast] + 0.0266649 prot_G01696 [chloroplast] + 0.0033811 prot_G01765 [chloroplast] + 0.0144323 prot_P56761 [chloroplast] + 0.00342562 prot_P56779 [chloroplast] + 0.00150243 prot_P56781 [chloroplast] + 0.0025454 prot_P56782 [chloroplast] + 0.00239724 prot_P56790 [chloroplast] + 0.00163125 prot_P60129 [chloroplast] + 0.00139477 prot_P61839 [chloroplast] + 0.00161446 prot_P62095 [chloroplast] + 0.00152104 prot_P62100 [chloroplast] + 0.00138054 prot_P62109 [chloroplast] + 0.00172321 prot_P62113 [chloroplast] -> O2, oxygen [chloroplast] + 4 H+, proton [thylakoidLumen] + 2 Plastoquinol-9 [chloroplast]
   Genes: ATTanz_1_CG10360 and ATTanz_1_CG10590 and ATTanz_1_CG10930 and ATTanz_1_CG11360 and ATTanz_1_1G15490 and ATTanz_1_1G42390 and ATTanz_1_1G59910 and ATTanz_1_1G70640 and ATTanz_1_2G14190 and ATTanz_1_2G29960 and ATTanz_1_3G30260 and ATTanz_1_4G28350 and ATTanz_1_5G66040 and AtCg00070 and AtCg00080 and AtCg00220 and AtCg00270 and AtCg00300 and AtCg00550 and AtCg00560 and AtCg00570 and AtCg00580 and AtCg00690 and AtCg00700

4258. photosystem II (PSII_h_EXP_537), EC 1.10.3.9
   2 H2O, water [chloroplast] + 4 H+, proton [chloroplast] + 4 Photon [chloroplast] + 2 Plastoquinone-9 [chloroplast] + 0.00847227 prot_G00024 [chloroplast] + 0.00585607 prot_G00137 [chloroplast] + 0.00852701 prot_G00232 [chloroplast] + 0.0043989 prot_G00284 [chloroplast] + 0.00411388 prot_G00503 [chloroplast] + 0.00354605 prot_G00579 [chloroplast] + 0.00334461 prot_G00816 [chloroplast] + 0.00721216 prot_G01079 [chloroplast] + 0.0106338 prot_G01365 [chloroplast] + 0.0118793 prot_G01589 [chloroplast] + 0.0033811 prot_G01664 [chloroplast] + 0.0170967 prot_G01673 [chloroplast] + 0.014829 prot_G01779 [chloroplast] + 0.0144323 prot_P56761 [chloroplast] + 0.00342562 prot_P56779 [chloroplast] + 0.00150243 prot_P56781 [chloroplast] + 0.0025454 prot_P56782 [chloroplast] + 0.00239724 prot_P56790 [chloroplast] + 0.00163125 prot_P60129 [chloroplast] + 0.00139477 prot_P61839 [chloroplast] + 0.00161446 prot_P62095 [chloroplast] + 0.00152104 prot_P62100 [chloroplast] + 0.00138054 prot_P62109 [chloroplast] + 0.00172321 prot_P62113 [chloroplast] -> O2, oxygen [chloroplast] + 4 H+, proton [thylakoidLumen] + 2 Plastoquinol-9 [chloroplast]
   Genes: ATTanz_1_CG10300 and ATTanz_1_CG10430 and ATTanz_1_CG11250 and ATTanz_1_CG11260 and ATTanz_1_1G15490 and ATTanz_1_1G42390 and ATTanz_1_1G59910 and ATTanz_1_1G70640 and ATTanz_1_2G14190 and ATTanz_1_2G29960 and ATTanz_1_3G30260 and ATTanz_1_4G28350 and ATTanz_1_5G66040 and AtCg00070 and AtCg00080 and AtCg00220 and AtCg00270 and AtCg00300 and AtCg00550 and AtCg00560 and AtCg00570 and AtCg00580 and AtCg00690 and AtCg00700

4259. photosystem II (PSII_h_EXP_538), EC 1.10.3.9
   2 H2O, water [chloroplast] + 4 H+, proton [chloroplast] + 4 Photon [chloroplast] + 2 Plastoquinone-9 [chloroplast] + 0.00847227 prot_G00024 [chloroplast] + 0.00585607 prot_G00137 [chloroplast] + 0.00852701 prot_G00232 [chloroplast] + 0.0043989 prot_G00284 [chloroplast] + 0.00411388 prot_G00503 [chloroplast] + 0.00354605 prot_G00579 [chloroplast] + 0.00334461 prot_G00816 [chloroplast] + 0.00721216 prot_G01079 [chloroplast] + 0.0106338 prot_G01365 [chloroplast] + 0.0118793 prot_G01589 [chloroplast] + 0.0033811 prot_G01740 [chloroplast] + 0.0167511 prot_G01767 [chloroplast] + 0.014829 prot_G01779 [chloroplast] + 0.0144323 prot_P56761 [chloroplast] + 0.00342562 prot_P56779 [chloroplast] + 0.00150243 prot_P56781 [chloroplast] + 0.0025454 prot_P56782 [chloroplast] + 0.00239724 prot_P56790 [chloroplast] + 0.00163125 prot_P60129 [chloroplast] + 0.00139477 prot_P61839 [chloroplast] + 0.00161446 prot_P62095 [chloroplast] + 0.00152104 prot_P62100 [chloroplast] + 0.00138054 prot_P62109 [chloroplast] + 0.00172321 prot_P62113 [chloroplast] -> O2, oxygen [chloroplast] + 4 H+, proton [thylakoidLumen] + 2 Plastoquinol-9 [chloroplast]
   Genes: ATTanz_1_CG10300 and ATTanz_1_CG10430 and ATTanz_1_CG11160 and ATTanz_1_CG11350 and ATTanz_1_1G15490 and ATTanz_1_1G42390 and ATTanz_1_1G59910 and ATTanz_1_1G70640 and ATTanz_1_2G14190 and ATTanz_1_2G29960 and ATTanz_1_3G30260 and ATTanz_1_4G28350 and ATTanz_1_5G66040 and AtCg00070 and AtCg00080 and AtCg00220 and AtCg00270 and AtCg00300 and AtCg00550 and AtCg00560 and AtCg00570 and AtCg00580 and AtCg00690 and AtCg00700

4260. photosystem II (PSII_h_EXP_539), EC 1.10.3.9
   2 H2O, water [chloroplast] + 4 H+, proton [chloroplast] + 4 Photon [chloroplast] + 2 Plastoquinone-9 [chloroplast] + 0.00847227 prot_G00024 [chloroplast] + 0.00585607 prot_G00137 [chloroplast] + 0.00852701 prot_G00232 [chloroplast] + 0.0043989 prot_G00284 [chloroplast] + 0.00411388 prot_G00503 [chloroplast] + 0.00354605 prot_G00579 [chloroplast] + 0.00334461 prot_G00816 [chloroplast] + 0.00721216 prot_G01079 [chloroplast] + 0.0106338 prot_G01365 [chloroplast] + 0.0118793 prot_G01589 [chloroplast] + 0.0170967 prot_G01717 [chloroplast] + 0.0033811 prot_G01765 [chloroplast] + 0.014829 prot_G01779 [chloroplast] + 0.0144323 prot_P56761 [chloroplast] + 0.00342562 prot_P56779 [chloroplast] + 0.00150243 prot_P56781 [chloroplast] + 0.0025454 prot_P56782 [chloroplast] + 0.00239724 prot_P56790 [chloroplast] + 0.00163125 prot_P60129 [chloroplast] + 0.00139477 prot_P61839 [chloroplast] + 0.00161446 prot_P62095 [chloroplast] + 0.00152104 prot_P62100 [chloroplast] + 0.00138054 prot_P62109 [chloroplast] + 0.00172321 prot_P62113 [chloroplast] -> O2, oxygen [chloroplast] + 4 H+, proton [thylakoidLumen] + 2 Plastoquinol-9 [chloroplast]
   Genes: ATTanz_1_CG10300 and ATTanz_1_CG10430 and ATTanz_1_CG11150 and ATTanz_1_CG11360 and ATTanz_1_1G15490 and ATTanz_1_1G42390 and ATTanz_1_1G59910 and ATTanz_1_1G70640 and ATTanz_1_2G14190 and ATTanz_1_2G29960 and ATTanz_1_3G30260 and ATTanz_1_4G28350 and ATTanz_1_5G66040 and AtCg00070 and AtCg00080 and AtCg00220 and AtCg00270 and AtCg00300 and AtCg00550 and AtCg00560 and AtCg00570 and AtCg00580 and AtCg00690 and AtCg00700

4261. photosystem II (PSII_h_EXP_54), EC 1.10.3.9
   2 H2O, water [chloroplast] + 4 H+, proton [chloroplast] + 4 Photon [chloroplast] + 2 Plastoquinone-9 [chloroplast] + 0.00847227 prot_G00024 [chloroplast] + 0.00585607 prot_G00137 [chloroplast] + 0.00852701 prot_G00232 [chloroplast] + 0.0043989 prot_G00284 [chloroplast] + 0.00411388 prot_G00503 [chloroplast] + 0.00354605 prot_G00579 [chloroplast] + 0.00334461 prot_G00816 [chloroplast] + 0.00721216 prot_G01079 [chloroplast] + 0.0106338 prot_G01365 [chloroplast] + 0.0033811 prot_G01664 [chloroplast] + 0.0170967 prot_G01673 [chloroplast] + 0.0266649 prot_G01696 [chloroplast] + 0.0118793 prot_G01761 [chloroplast] + 0.0144323 prot_P56761 [chloroplast] + 0.00342562 prot_P56779 [chloroplast] + 0.00150243 prot_P56781 [chloroplast] + 0.0025454 prot_P56782 [chloroplast] + 0.00239724 prot_P56790 [chloroplast] + 0.00163125 prot_P60129 [chloroplast] + 0.00139477 prot_P61839 [chloroplast] + 0.00161446 prot_P62095 [chloroplast] + 0.00152104 prot_P62100 [chloroplast] + 0.00138054 prot_P62109 [chloroplast] + 0.00172321 prot_P62113 [chloroplast] -> O2, oxygen [chloroplast] + 4 H+, proton [thylakoidLumen] + 2 Plastoquinol-9 [chloroplast]
   Genes: ATTanz_1_CG10590 and ATTanz_1_CG11250 and ATTanz_1_CG11260 and ATTanz_1_CG12230 and ATTanz_1_1G15490 and ATTanz_1_1G42390 and ATTanz_1_1G59910 and ATTanz_1_1G70640 and ATTanz_1_2G14190 and ATTanz_1_2G29960 and ATTanz_1_3G30260 and ATTanz_1_4G28350 and ATTanz_1_5G66040 and AtCg00070 and AtCg00080 and AtCg00220 and AtCg00270 and AtCg00300 and AtCg00550 and AtCg00560 and AtCg00570 and AtCg00580 and AtCg00690 and AtCg00700

4262. photosystem II (PSII_h_EXP_540), EC 1.10.3.9
   2 H2O, water [chloroplast] + 4 H+, proton [chloroplast] + 4 Photon [chloroplast] + 2 Plastoquinone-9 [chloroplast] + 0.00847227 prot_G00024 [chloroplast] + 0.00585607 prot_G00137 [chloroplast] + 0.00852701 prot_G00232 [chloroplast] + 0.0043989 prot_G00284 [chloroplast] + 0.00411388 prot_G00503 [chloroplast] + 0.00354605 prot_G00579 [chloroplast] + 0.00334461 prot_G00816 [chloroplast] + 0.00721216 prot_G01079 [chloroplast] + 0.0106338 prot_G01365 [chloroplast] + 0.0033811 prot_G01664 [chloroplast] + 0.0170967 prot_G01673 [chloroplast] + 0.0266649 prot_G01698 [chloroplast] + 0.0118793 prot_G01706 [chloroplast] + 0.0144323 prot_P56761 [chloroplast] + 0.00342562 prot_P56779 [chloroplast] + 0.00150243 prot_P56781 [chloroplast] + 0.0025454 prot_P56782 [chloroplast] + 0.00239724 prot_P56790 [chloroplast] + 0.00163125 prot_P60129 [chloroplast] + 0.00139477 prot_P61839 [chloroplast] + 0.00161446 prot_P62095 [chloroplast] + 0.00152104 prot_P62100 [chloroplast] + 0.00138054 prot_P62109 [chloroplast] + 0.00172321 prot_P62113 [chloroplast] -> O2, oxygen [chloroplast] + 4 H+, proton [thylakoidLumen] + 2 Plastoquinol-9 [chloroplast]
   Genes: ATTanz_1_CG10190 and ATTanz_1_CG10540 and ATTanz_1_CG11250 and ATTanz_1_CG11260 and ATTanz_1_1G15490 and ATTanz_1_1G42390 and ATTanz_1_1G59910 and ATTanz_1_1G70640 and ATTanz_1_2G14190 and ATTanz_1_2G29960 and ATTanz_1_3G30260 and ATTanz_1_4G28350 and ATTanz_1_5G66040 and AtCg00070 and AtCg00080 and AtCg00220 and AtCg00270 and AtCg00300 and AtCg00550 and AtCg00560 and AtCg00570 and AtCg00580 and AtCg00690 and AtCg00700

4263. photosystem II (PSII_h_EXP_541), EC 1.10.3.9
   2 H2O, water [chloroplast] + 4 H+, proton [chloroplast] + 4 Photon [chloroplast] + 2 Plastoquinone-9 [chloroplast] + 0.00847227 prot_G00024 [chloroplast] + 0.00585607 prot_G00137 [chloroplast] + 0.00852701 prot_G00232 [chloroplast] + 0.0043989 prot_G00284 [chloroplast] + 0.00411388 prot_G00503 [chloroplast] + 0.00354605 prot_G00579 [chloroplast] + 0.00334461 prot_G00816 [chloroplast] + 0.00721216 prot_G01079 [chloroplast] + 0.0106338 prot_G01365 [chloroplast] + 0.0266649 prot_G01698 [chloroplast] + 0.0118793 prot_G01706 [chloroplast] + 0.0033811 prot_G01740 [chloroplast] + 0.0167511 prot_G01767 [chloroplast] + 0.0144323 prot_P56761 [chloroplast] + 0.00342562 prot_P56779 [chloroplast] + 0.00150243 prot_P56781 [chloroplast] + 0.0025454 prot_P56782 [chloroplast] + 0.00239724 prot_P56790 [chloroplast] + 0.00163125 prot_P60129 [chloroplast] + 0.00139477 prot_P61839 [chloroplast] + 0.00161446 prot_P62095 [chloroplast] + 0.00152104 prot_P62100 [chloroplast] + 0.00138054 prot_P62109 [chloroplast] + 0.00172321 prot_P62113 [chloroplast] -> O2, oxygen [chloroplast] + 4 H+, proton [thylakoidLumen] + 2 Plastoquinol-9 [chloroplast]
   Genes: ATTanz_1_CG10190 and ATTanz_1_CG10540 and ATTanz_1_CG11160 and ATTanz_1_CG11350 and ATTanz_1_1G15490 and ATTanz_1_1G42390 and ATTanz_1_1G59910 and ATTanz_1_1G70640 and ATTanz_1_2G14190 and ATTanz_1_2G29960 and ATTanz_1_3G30260 and ATTanz_1_4G28350 and ATTanz_1_5G66040 and AtCg00070 and AtCg00080 and AtCg00220 and AtCg00270 and AtCg00300 and AtCg00550 and AtCg00560 and AtCg00570 and AtCg00580 and AtCg00690 and AtCg00700

4264. photosystem II (PSII_h_EXP_542), EC 1.10.3.9
   2 H2O, water [chloroplast] + 4 H+, proton [chloroplast] + 4 Photon [chloroplast] + 2 Plastoquinone-9 [chloroplast] + 0.00847227 prot_G00024 [chloroplast] + 0.00585607 prot_G00137 [chloroplast] + 0.00852701 prot_G00232 [chloroplast] + 0.0043989 prot_G00284 [chloroplast] + 0.00411388 prot_G00503 [chloroplast] + 0.00354605 prot_G00579 [chloroplast] + 0.00334461 prot_G00816 [chloroplast] + 0.00721216 prot_G01079 [chloroplast] + 0.0106338 prot_G01365 [chloroplast] + 0.0266649 prot_G01698 [chloroplast] + 0.0118793 prot_G01706 [chloroplast] + 0.0170967 prot_G01717 [chloroplast] + 0.0033811 prot_G01765 [chloroplast] + 0.0144323 prot_P56761 [chloroplast] + 0.00342562 prot_P56779 [chloroplast] + 0.00150243 prot_P56781 [chloroplast] + 0.0025454 prot_P56782 [chloroplast] + 0.00239724 prot_P56790 [chloroplast] + 0.00163125 prot_P60129 [chloroplast] + 0.00139477 prot_P61839 [chloroplast] + 0.00161446 prot_P62095 [chloroplast] + 0.00152104 prot_P62100 [chloroplast] + 0.00138054 prot_P62109 [chloroplast] + 0.00172321 prot_P62113 [chloroplast] -> O2, oxygen [chloroplast] + 4 H+, proton [thylakoidLumen] + 2 Plastoquinol-9 [chloroplast]
   Genes: ATTanz_1_CG10190 and ATTanz_1_CG10540 and ATTanz_1_CG11150 and ATTanz_1_CG11360 and ATTanz_1_1G15490 and ATTanz_1_1G42390 and ATTanz_1_1G59910 and ATTanz_1_1G70640 and ATTanz_1_2G14190 and ATTanz_1_2G29960 and ATTanz_1_3G30260 and ATTanz_1_4G28350 and ATTanz_1_5G66040 and AtCg00070 and AtCg00080 and AtCg00220 and AtCg00270 and AtCg00300 and AtCg00550 and AtCg00560 and AtCg00570 and AtCg00580 and AtCg00690 and AtCg00700

4265. photosystem II (PSII_h_EXP_543), EC 1.10.3.9
   2 H2O, water [chloroplast] + 4 H+, proton [chloroplast] + 4 Photon [chloroplast] + 2 Plastoquinone-9 [chloroplast] + 0.00847227 prot_G00024 [chloroplast] + 0.00585607 prot_G00137 [chloroplast] + 0.00852701 prot_G00232 [chloroplast] + 0.0043989 prot_G00284 [chloroplast] + 0.00411388 prot_G00503 [chloroplast] + 0.00354605 prot_G00579 [chloroplast] + 0.00334461 prot_G00816 [chloroplast] + 0.00721216 prot_G01079 [chloroplast] + 0.0106338 prot_G01365 [chloroplast] + 0.0033811 prot_G01664 [chloroplast] + 0.0266649 prot_G01696 [chloroplast] + 0.0118793 prot_G01726 [chloroplast] + 0.0167511 prot_G01767 [chloroplast] + 0.0144323 prot_P56761 [chloroplast] + 0.00342562 prot_P56779 [chloroplast] + 0.00150243 prot_P56781 [chloroplast] + 0.0025454 prot_P56782 [chloroplast] + 0.00239724 prot_P56790 [chloroplast] + 0.00163125 prot_P60129 [chloroplast] + 0.00139477 prot_P61839 [chloroplast] + 0.00161446 prot_P62095 [chloroplast] + 0.00152104 prot_P62100 [chloroplast] + 0.00138054 prot_P62109 [chloroplast] + 0.00172321 prot_P62113 [chloroplast] -> O2, oxygen [chloroplast] + 4 H+, proton [thylakoidLumen] + 2 Plastoquinol-9 [chloroplast]
   Genes: ATTanz_1_CG10040 and ATTanz_1_CG10590 and ATTanz_1_CG11260 and ATTanz_1_CG11350 and ATTanz_1_1G15490 and ATTanz_1_1G42390 and ATTanz_1_1G59910 and ATTanz_1_1G70640 and ATTanz_1_2G14190 and ATTanz_1_2G29960 and ATTanz_1_3G30260 and ATTanz_1_4G28350 and ATTanz_1_5G66040 and AtCg00070 and AtCg00080 and AtCg00220 and AtCg00270 and AtCg00300 and AtCg00550 and AtCg00560 and AtCg00570 and AtCg00580 and AtCg00690 and AtCg00700